Gut microbiome atlas model msp_0934, a genome-scale metabolic model of Bacteroides salanitronis (metagenomic species pangenome msp_0934): subsystems with one or two reactions
The model file names no subsystems; reactions are grouped by the subsystem or pathway that their identifiers have in BiGG, VMH, KEGG or MetaCyc, so a group may be only a fragment of its pathway.

(aminomethyl)phosphonate degradation
- H2O + PPi -> 2 Phosphate + 2 H+ in the cytosol. Pyrophosphate phosphohydrolase (EC 3.6.1.1), no gene assigned.

Tropane, piperidine and pyridine alkaloid biosynthesis
- 2 Putrescine <-> NH3 + Homospermidine in the cytosol. Putrescine:putrescine 4-aminobutyltransferase (ammonia-forming) (EC 2.5.1.44), no gene assigned.

nylon-6 oligomer degradation
- H2O + N-(6-Aminohexanoyl)-6-aminohexanoate <-> 2 Epsilcapramine in the cytosol. N-(6-Aminohexanoyl)-6-aminohexanoate amidohydrolase (EC 3.5.1.46), no gene assigned.

pyruvate fermentation to acetate and lactate I
- NAD + CoA + Pyruvate -> NADH + CO2 + Acetyl-CoA in the cytosol. pyruvate:NAD+ 2-oxidoreductase (CoA-acetylating) (EC 1.2.4.1, 1.8.1.4, 2.3.1.12, 1.2.1.51), no gene assigned.

Taurine and hypotaurine metabolism
- Phosphate + Acetyl-CoA + H+ <-> CoA + Acetylphosphate in the cytosol. Acetyl-CoA:orthophosphate acetyltransferase (EC 2.3.1.8), no gene assigned.
- ADP + Acetylphosphate -> ATP + Acetate + H+ in the cytosol. ATP:acetate phosphotransferase (EC 2.7.2.1, 2.7.2.15), no gene assigned.

superoxide radicals degradation
- 2 O2- -> O2 + H2O2 in the cytosol. Superoxide:superoxide oxidoreductase (EC 1.15.1.1), no gene assigned.

glucose and glucose-1-phosphate degradation
- H2O + Glucose-1-phosphate -> Phosphate + D-Glucose + H+ in the cytosol. D-Glucose-1-phosphate phosphohydrolase (EC 3.1.3.10), no gene assigned.

superpathway of chorismate metabolism
- H2O + GTP -> Formate + H+ + 7,8-Dihydroneopterin 3'-triphosphate in the cytosol. GTP 7,8-8,9-dihydrolase (EC 3.5.4.16), no gene assigned.

S-methyl-5-thio-alpha-D-ribose 1-phosphate degradation II
- MTTL + O-Acetyl-L-homoserine -> Acetate + L-Methionine + H+ in the cytosol. O-Acetyl-L-homoserine acetate-lyase (adding methanethiol) (EC 2.5.1.49, 4.2.99.10), no gene assigned.

beta-alanine biosynthesis II
- ATP + CoA + H+ + Propionate -> PPi + AMP + Propionyl-CoA in the cytosol. Propanoate:CoA ligase (AMP-forming) (EC 6.2.1.17, 6.2.1.1), no gene assigned.

Carbon fixation in photosynthetic organisms
- D-fructose-6-phosphate + Glyceraldehyde3-phosphate <-> D-Xylulose5-phosphate + D-Erythrose4-phosphate in the cytosol. D-Fructose 6-phosphate:D-glyceraldehyde-3-phosphate glycolaldehyde (EC 2.2.1.1), no gene assigned.
- Sedoheptulose 1,7-bisphosphate <-> Glycerone-phosphate + D-Erythrose4-phosphate in the cytosol. Sedoheptulose 1,7-bisphosphate D-glyceraldehyde-3-phosphate-lyase (EC 4.1.2.13), no gene assigned.

Synthesis and degradation of ketone bodies
- HMG-CoA <-> Acetyl-CoA + Acetoacetate in the cytosol. (S)-3-Hydroxy-3-methylglutaryl-CoA acetoacetate-lyase (EC 4.1.3.4), no gene assigned.

superpathway of (Kdo)2-lipid A biosynthesis
- D-Arabinose5-phosphate <-> D-Ribulose5-phosphate in the cytosol. D-Arabinose-5-phosphate ketol-isomerase (EC 5.3.1.13), no gene assigned.

D-arabinose degradation II
- D-Arabinose <-> D-Ribulose in the cytosol. D-Arabinose ketol-isomerase (EC 5.3.1.3), no gene assigned.

L-idonate degradation
- NADH + H+ + 5-Dehydrogluconate -> NAD + GLCN in the cytosol. D-Gluconate:NAD+ 5-oxidoreductase (EC 1.1.1.69), no gene assigned.
- NADPH + H+ + 5-Dehydrogluconate -> NADP + GLCN in the cytosol. D-Gluconate:NADP+ 5-oxidoreductase (EC 1.1.1.69), no gene assigned.

sedoheptulose bisphosphate bypass
- ATP + Sedoheptulose7-phosphate -> ADP + Sedoheptulose 1,7-bisphosphate in the cytosol. ATP:Sedoheptulose 7-phosphate 1-phosphotransferase (EC 2.7.1.11), no gene assigned.

homospermidine biosynthesis
- Putrescine + Spermidine <-> 1,3-Propanediamine + Homospermidine in the cytosol. Spermidine:putrescine 4-aminobutyltransferase (EC 2.5.1.45, 2.5.1.44), no gene assigned.

L-lysine biosynthesis I
- Pyruvate + L-Aspartate4-semialdehyde -> 2 H2O + H+ + Dihydrodipicolinate in the cytosol. L-Aspartate-4-semialdehyde hydro-lyase (adding pyruvate and (EC 4.2.1.52), no gene assigned.

Penicillin and cephalosporin biosynthesis
- H2O + Cephalosporin C -> Acetate + H+ + Deacetylcephalosporin C in the cytosol. Cephalosporin-C acetylhdrolase (EC 3.1.1.41), no gene assigned.
- H2O + Penam -> H+ + Penicilloic acid in the cytosol. Penicillin hydrolase (EC 3.5.2.6), no gene assigned.

Lysine degradation
- Glycine + 4-Trimethylammoniobutanal <-> 3-Hydroxy-N6,N6,N6-trimethyl-L-lysine in the cytosol. 5,10-Methylenetetrahydrofolate:glycine hydroxymethyltransferase (EC 2.1.2.1, 4.1.2.-), no gene assigned.

superpathway of seleno-compound metabolism
- O-Acetyl-L-serine + Selenide <-> Acetate + H+ + Selenocysteine in the cytosol. O3-Acetyl-L-serine acetate-lyase (adding hydrogen sulfide) (EC 2.5.1.47), no gene assigned.

lactose degradation II
- H2O + 3-Ketolactose -> beta-D-Glucose + 3-Keto-beta-D-galactose in the cytosol. 3-Ketolactose galactohydrolase (EC 3.2.1.23), no gene assigned.

Phenylpropanoid biosynthesis
- H2O + beta-D-Glucosyl-2-coumarinate -> D-Glucose + 2-Coumarinate in the cytosol. beta-D-Glucosyl-2-coumarinate glucohydrolase (EC 3.2.1.21), no gene assigned.
- S-Adenosyl-L-methionine + 5-Hydroxyferuloyl-CoA <-> S-Adenosyl-homocysteine + H+ + Sinapoyl-CoA in the cytosol. S-adenosyl-L-methionine:caffeoyl-CoA 3-O-methyltransferase (EC 2.1.1.104), no gene assigned.

Styrene degradation
- H2O + 2-Hydroxy-6-oxoocta-2,4,7-trienoate -> H+ + Acrylate + Oxopent-4-enoate in the cytosol. 2-Hydroxy-6-oxoocta-2,4,7-trienoate formylhydrolase (EC 3.7.1.9), no gene assigned.
- NH3 + PACT -> 2 H2O + H+ + Benzyl cyanide in the cytosol. phenylacetonitrile aminohydrolase (EC 3.5.5.1), no gene assigned.

poly(ribitol phosphate) wall teichoic acid biosynthesis I (B. subtilis)
- UDP-N-acetyl-D-mannosamine + Undecaprenyl diphospho N-acetyl-glucosamine <-> UDP + N-Acetyl-beta-D-mannosaminyl-1,4-N-acetyl-D- glucosaminyldiphosphoundecaprenol in the cytosol. UDP-N-acetyl-D-mannosamine:N-acetyl-beta-D- (EC 2.4.1.187), no gene assigned.

Butirosin and neomycin biosynthesis
- NADH + FMN + H+ -> NAD + FMNH2 in the cytosol. FMNH2:NAD+ oxidoreductase (EC 1.5.1.29), no gene assigned.
- NADPH + FMN + H+ -> NADP + FMNH2 in the cytosol. FMNH2:NADP+ oxidoreductase (EC 1.5.1.29), no gene assigned.

Xylene degradation
- H2O + 2-Hydroxy-5-methyl-cis,cis-muconic semialdehyde -> Formate + H+ + 2-Hydroxy-cis-hex-2,4-dienoate in the cytosol. 2-Hydroxy-5-methyl-cis,cis-muconic-semialdehyde formylhydrolase (EC 3.7.1.9), no gene assigned.

Polyketide sugar unit biosynthesis
- 2-Oxoglutarate + dTDP-3-amino-3,6-dideoxy-D-glucose -> L-Glutamate + dTDP-3-oxo-6-deoxy-D-glucose in the cytosol. rxn04285 (EC 2.6.1.89), no gene assigned.
- 2-Oxoglutarate + dTDP-3-amino-3,4,6-trideoxy-D-glucose -> L-Glutamate + dTDP-3-oxo-4,6-dideoxy-D-glucose in the cytosol. rxn04288 (EC 2.6.1.-), no gene assigned.

Biosynthesis of ansamycins
- ribose-5-phosphate + Aminofructose 6-phosphate -> Sedoheptulose7-phosphate + Iminoerythrose 4-phosphate in the cytosol. sedoheptulose-7-phosphate:D-glyceraldehyde-3-phosphate (EC 2.2.1.1), no gene assigned.

Biosynthesis of vancomycin group antibiotics
- H+ + Pyridoxamine phosphate + dTDP 1-ester with (6R)-5,6-dihydro-4-hydroxy-6-methyl-5-oxo-2H-pyran <-> Pyridoxal phosphate + dTDP-3-amino-2,3,6-trideoxy-D-threo-hexopyranos-4-ulose in the cytosol. rxn04480, no gene assigned.

Naphthalene degradation
- NADH + H+ + 1-Naphthaldehyde -> NAD + 1-Naphthalenemethanol in the cytosol. alcohol:NAD+ oxidoreductase (EC 1.1.1.1), no gene assigned.
- NADH + H+ + 2-Naphthaldehyde -> NAD + (2-Naphthyl)methanol in the cytosol. alcohol:NAD+ oxidoreductase (EC 1.1.1.1), no gene assigned.

Caprolactam degradation
- FADH2 + 5-Carboxy-2-pentenoyl-CoA -> FAD + Adipyl-CoA in the cytosol. dicarboxylate acyl-coa dehydrogenase (c6:0) (EC 1.3.99.-), no gene assigned.

Linoleic acid metabolism
- NADPH + O2 + H+ + Linoleate -> H2O + NADP + 9(10)-EpOME in the cytosol. rxn04861 (EC 1.14.14.1), no gene assigned.
- NADPH + O2 + H+ + Linoleate -> H2O + NADP + 12(13)-EpOME in the cytosol. rxn04862 (EC 1.14.14.1), no gene assigned.

colanic acid building blocks biosynthesis
- GDP-4-dehydro-D-rhamnose <-> GDP-4-keto-6-L-deoxygalactose in the cytosol. rxn04865 (EC 1.1.1.271), no gene assigned.

kojibiose degradation
- Phosphate + H+ + 2-alpha-D-Glucosyl-D-glucose <-> D-Glucose + beta-D-Glucose 1-phosphate in the cytosol. 2-alpha-D-glucosyl-D-glucose:phosphate beta-D-glucosyltransferase (EC 2.4.1.230), no gene assigned.

long-chain fatty acid activation
- ATP + CoA + H+ + Myristic acid -> PPi + AMP + Myristoyl-CoA in the cytosol. fatty-acid--CoA ligase (tetradecanoate) (EC 6.2.1.3), no gene assigned.

N-Glycan biosynthesis
- GDP-mannose + Dolichyl phosphate <-> GDP + Dolichyl phosphate D-mannose in the cytosol. GDPmannose:dolichyl-phosphate O-beta-D-mannosyltransferase (EC 2.4.1.83), no gene assigned.

S-adenosyl-L-methionine cycle I
- S-Ribosylhomocysteine -> Homocysteine + 4-5-dihydroxy-2-3-pentanedione in the cytosol. S-(5-deoxy-D-ribos-5-yl)-L-homocysteine homocysteine-lyase (EC 4.4.1.21), no gene assigned.

Ether lipid metabolism
- Acyl-CoA + 1-Alkyl-sn-glycero-3-phosphate -> CoA + 2-Acyl-1-alkyl-sn-glycero-3-phosphate in the cytosol. Acetyl-CoA:1-alkyl-sn-glycero-3-phosphate 2-O-acetyltransferase (EC 2.3.1.51), no gene assigned.

Glycosphingolipid biosynthesis - ganglio series
- H2O + GM1 -> Galactose + GM2 in the cytosol. D-Galactosyl-N-acetyl-D-galactosaminyl-(N-acetylneuraminyl)-D- (EC 3.2.1.23), no gene assigned.
- H2O + GM2 -> N-Acetyl-D-chondrosamine + GM3 in the cytosol. N-Acetyl-D-galactosaminyl-(N-acetylneuraminyl)-D-galactosyl-D- (EC 3.2.1.52), no gene assigned.

UREA CYCLE
- 2 ATP + NH3 + H2CO3 -> 2 ADP + Phosphate + H+ + Carbamoylphosphate in the cytosol. rxn07456 (EC 6.3.5.5), no gene assigned.

vancomycin resistance I
- H2O + Ala-Ala <-> 2 D-Alanine in the cytosol. D-Ala-D-Ala dipeptidase (EC 3.4.13.22, 3.4.17.14), no gene assigned.

Ascorbate and aldarate metabolism
- H2O + L-Galactose 1-phosphate -> Phosphate + H+ + L-Galactose in the cytosol. rxn07489 (EC 3.1.3.-), no gene assigned.
- H2O + L-Ascorbate 6-phosphate -> 3-keto-L-gulonate-6-phosphate in the cytosol. L-ascorbate 6-phosphate lactonase (EC 3.1.1.-), no gene assigned.

Biosynthesis of unsaturated fatty acids
- NADPH + H+ + 3-Oxostearoyl-CoA -> NADP + 3-Hydroxystearoyl-CoA in the cytosol. rxn07573 (EC 1.1.1.-), no gene assigned.

Lipoic acid metabolism
- Octanoyl-ACP + Apoprotein -> H+ + ACP + Protein N6-(octanoyl)lysine in the cytosol. octanoyl-[acp]:protein N6-octanoyltransferase (EC 2.3.1.181), no gene assigned.
- 2 S-Adenosyl-L-methionine + 2 S + Protein N6-(octanoyl)lysine -> 2 L-Methionine + 2 5'-Deoxyadenosine + Protein N6-(lipoyl)lysine in the cytosol. protein N6-(octanoyl)lysine:sulfur sulfurtransferase (EC 2.8.1.8), no gene assigned.

Caffeine metabolism
- NADPH + O2 + H+ + Caffeine -> H2O + NADP + Formaldehyde + Paraxanthine in the cytosol. rxn07729 (EC 1.13.12.-, 1.14.14.1), no gene assigned.

enterobacterial common antigen biosynthesis
- UDP-N-acetylglucosamine + Undecaprenylphosphate <-> UMP + Undecaprenyl diphospho N-acetyl-glucosamine in the cytosol. UDP-N-acetylglucosamine:undecaprenylphosphate N-acetylglucosamine -1-phosphate transferase (EC 2.7.8.33), no gene assigned.

superpathway of cytosolic glycolysis (plants), pyruvate dehydrogenase and TCA cycle
- NAD + CoA + 2-Oxoglutarate -> NADH + CO2 + Succinyl-CoA in the cytosol. 2-Oxogluterate dehydrogenase (EC 1.2.4.2, 1.8.1.4, 2.3.1.61), no gene assigned.

superpathway of fatty acid biosynthesis II (plant)
- NADH + H+ + (2E)-Hexadecenoyl-[acp] -> NAD + Palmitoyl-ACP in the cytosol. enoyl-[acyl-carrier-protein] reductase (NADH) (n-C16:0) (EC 1.3.1.9), no gene assigned.

palmitate biosynthesis I (animals and fungi)
- NADPH + H+ + (2E)-Hexadecenoyl-[acp] -> NADP + Palmitoyl-ACP in the cytosol. enoyl-[acyl-carrier-protein] reductase (NADPH) (n-C16:0) (EC 1.3.1.10), no gene assigned.

spermine and spermidine degradation I
- Acetyl-CoA + Spermidine -> CoA + H+ + N1-Acetylspermidine in the cytosol. Spermidine acetyltransferase (EC 2.3.1.57), no gene assigned.

superpathway of phospholipid biosynthesis I (bacteria)
- Glycerol-3-phosphate + strcoa -> CoA + 1-octadecanoyl-sn-glycerol 3-phosphate in the cytosol. stearoyl-glycerol-3-phosphate O-acyltransferase (EC 2.3.1.15), no gene assigned.

Flavone and flavonol biosynthesis
- H2O + Luteolin 7-O-[beta-D-glucuronosyl-(1->2)-beta-D-glucuronide]-4'-O-beta-D- glucuronide -> Glucuronate + Luteolin 7-O-beta-D-diglucuronide in the cytosol. beta-D-glucuronoside glucuronosohydrolase (EC 3.2.1.31), no gene assigned.

1,5-anhydrofructose degradation
- NADPH + H+ + 1,5-Anhydro-D-fructose -> NADP + 1,5-Anhydro-D-mannitol in the cytosol. 1,5-anhydro-D-mannitol:NADP+ oxidoreductase (EC 1.1.1.292), no gene assigned.

sulfide oxidation III (persulfide dioxygenase)
- H2O + O2 + S-Sulfanylglutathione -> GSH + Sulfite in the cytosol. S-sulfanylglutathione:oxygen oxidoreductase (EC 1.13.11.18), no gene assigned.

ATP biosynthesis
- ADP [cytosol] + Phosphate [cytosol] + 4 H+ [extracellularC] -> H2O [cytosol] + ATP [cytosol] + 3 H+ [cytosol]. ATP synthase (four protons for one ATP) (periplasm) (EC 3.6.3.14, 7.1.2.2), no gene assigned.

L-leucine degradation I
- ADP + Phosphate + Isovaleryl-CoA -> ATP + CoA + Isovaleric acid in the cytosol. 4-Methyl-2-oxopentanoate:NAD+ oxidoreductase (EC 1.2.1.25), no gene assigned.